Cardiolipin Biosynthesis CL(16:1(9Z)/18:1(9Z)/18:1(11Z)/20:4(5Z,8Z,11Z,14Z)) (SMP0098838, PW099861)

Organism: Drosophila melanogaster
Category: Metabolite Pathway / Metabolic

Description
Cardiolipin (CL) is an important component of the inner mitochondrial membrane where it constitutes about 20% of the total lipid composition. It is essential for the optimal function of numerous enzymes that are involved in mitochondrial energy metabolism (Wikipedia). Cardiolipin biosynthesis occurs mainly in the mitochondria, but there also exists an alternative synthesis route for CDP-diacylglycerol that takes place in the endoplasmic reticulum. This second route may supplement this pathway. All membrane-localized enzymes are coloured dark green in the image. First, dihydroxyacetone phosphate (or glycerone phosphate) from glycolysis is used by the cytosolic enzyme glycerol-3-phosphate dehydrogenase [NAD(+)] to synthesize sn-glycerol 3-phosphate. Second, the mitochondrial outer membrane enzyme glycerol-3-phosphate acyltransferase esterifies an acyl-group to the sn-1 position of sn-glycerol 3-phosphate to form 1-acyl-sn-glycerol 3-phosphate (lysophosphatidic acid or LPA). Third, the enzyme 1-acyl-sn-glycerol-3-phosphate acyltransferase converts LPA into phosphatidic acid (PA or 1,2-diacyl-sn-glycerol 3-phosphate) by esterifying an acyl-group to the sn-2 position of the glycerol backbone. PA is then transferred to the inner mitochondrial membrane to continue cardiolipin synthesis. Fourth, magnesium-dependent phosphatidate cytidylyltransferase catalyzes the conversion of PA into CDP-diacylglycerol. Fifth, CDP-diacylglycerol--glycerol-3-phosphate 3-phosphatidyltransferase synthesizes phosphatidylglycerophosphate (PGP). Sixth, phosphatidylglycerophosphatase and protein-tyrosine phosphatase dephosphorylates PGP to form phosphatidylglycerol (PG). Last, cardiolipin synthase catalyzes the synthesis of cardiolipin by transferring a phosphatidyl group from a second CDP-diacylglycerol to PG. It requires a divalent metal cation cofactor.

Reactions and transport
1. NADH + Dihydroxyacetone phosphate + Hydrogen Ion => NAD + Glycerol 3-phosphate; catalysed by Glycerol-3-phosphate dehydrogenase [NAD(+)], cytoplasmic (Gpdh)
2. Palmitoleyl-CoA + Glycerol 3-phosphate => Coenzyme A + LPA(16:1(9Z)/0:0); catalysed by BcDNA.GH07066 (mino)
3. LPA(16:1(9Z)/0:0) + Oleoyl-CoA => PA(16:1(9Z)/18:1(9Z)) + Coenzyme A; catalysed by 1-acyl-sn-glycerol-3-phosphate acyltransferase (Agpat1)
4. Transport: PA(16:1(9Z)/18:1(9Z)) [Mitochondrial Outer Membrane] => PA(16:1(9Z)/18:1(9Z)) [Mitochondrial Inner Membrane]
5. PA(16:1(9Z)/18:1(9Z)) + Cytidine triphosphate => Pyrophosphate + CDP-DG(16:1(9Z)/18:1(9Z)); catalysed by Phosphatidate cytidylyltransferase (CdsA-RA); EC 2.7.7.41
6. Glycerol 3-phosphate + CDP-DG(16:1(9Z)/18:1(9Z)) => Cytidine monophosphate + PGP(16:1(9Z)/18:1(9Z)); catalysed by CDP-diacylglycerol--glycerol-3-phosphate 3-phosphatidyltransferase (PL D); EC 2.7.8.5
7. Water + PGP(16:1(9Z)/18:1(9Z)) => PG(16:1(9Z)/18:1(9Z)) + Phosphate; catalysed by Phosphatidylglycerophosphatase and protein-tyrosine phosphatase 1 (PTPMT1)
8. PG(16:1(9Z)/18:1(9Z)) + CDP-DG(18:1(11Z)/20:4(5Z,8Z,11Z,14Z)) => Cytidine monophosphate + CL(16:1(9Z)/18:1(9Z)/18:1(11Z)/20:4(5Z,8Z,11Z,14Z)); catalysed by Probable cardiolipin synthase (CMP-forming) (CLS)

Linked pathways
Glycolysis via Dihydroxyacetone phosphate

Proteins
Phosphatidate cytidylyltransferase (CdsA-RA, B6IDT4); BcDNA.GH07066 (mino, Q9Y137); 1-acyl-sn-glycerol-3-phosphate acyltransferase (Agpat1, Q9VYJ4); Glycerol-3-phosphate dehydrogenase [NAD(+)], cytoplasmic (Gpdh, Q9VML0); CDP-diacylglycerol--glycerol-3-phosphate 3-phosphatidyltransferase (PL D, Q9VE36); Phosphatidylglycerophosphatase and protein-tyrosine phosphatase 1 (PTPMT1, Q9VCI6); Probable cardiolipin synthase (CMP-forming) (CLS, Q9VBN4)

Metabolites
CDP-DG(16:1(9Z)/18:1(9Z)); CDP-DG(18:1(11Z)/20:4(5Z,8Z,11Z,14Z)); CL(16:1(9Z)/18:1(9Z)/18:1(11Z)/20:4(5Z,8Z,11Z,14Z)); Coenzyme A; Cytidine monophosphate; Cytidine triphosphate; Dihydroxyacetone phosphate; Glycerol 3-phosphate; Hydrogen Ion; LPA(16:1(9Z)/0:0); NAD; NADH; Oleoyl-CoA; PA(16:1(9Z)/18:1(9Z)); PG(16:1(9Z)/18:1(9Z)); PGP(16:1(9Z)/18:1(9Z)); Palmitoleyl-CoA; Phosphate; Pyrophosphate; Water

References
PMID 21676256, PMID 22409430, PMID 21985965, PMID 10731132, PMID 12537568, PMID 12537572